A KEGG organism pathway
Organism: Pseudomonas putida DLL-E4 (Prokaryotes > Bacteria > other Gammaproteobacteria > Pseudomonas)
Derived from the reference map by orthology, which does not show that the pathway is active here.

Genes:
  DW66_0363: DNA polymerase III subunit epsilon [K02342; EC 2.7.7.7]
  DW66_3985: DNA polymerase III subunit epsilon [K02342; EC 2.7.7.7]
  DW66_4998: DNA polymerase III subunit epsilon [K02342; EC 2.7.7.7]
  DW66_1152: DNA polymerase III subunit alpha [K02337; EC 2.7.7.7]
  DW66_1486: DNA polymerase III subunit alpha [K02337; EC 2.7.7.7]
  DW66_4099: DNA polymerase III subunits gamma and tau [K02343; EC 2.7.7.7]
  DW66_1840: DNA polymerase III subunit delta [K02341; EC 2.7.7.7]
  DW66_5028: DNA polymerase III subunit delta [K02340; EC 2.7.7.7]
  DW66_0969: DNA polymerase III subunit chi [K02339; EC 2.7.7.7]
  DW66_0022: DNA polymerase III subunit beta [K02338; EC 2.7.7.7]
  DW66_2722: DNA helicase [K02314; EC 5.6.2.3]
  DW66_5109: replicative DNA helicase [K02314; EC 5.6.2.3]
  DW66_0397: DNA primase [K02316; EC 2.7.7.101]
  DW66_0495: single-stranded DNA-binding protein [K03111]
  DW66_3986: ribonuclease H [K03469; EC 3.1.26.4]
  DW66_1150: ribonuclease HII [K03470; EC 3.1.26.4]
  DW66_1484: ribonuclease HII [K03470; EC 3.1.26.4]
  DW66_0098: DNA polymerase I [K02335; EC 2.7.7.7]
  DW66_4104: NAD-dependent DNA ligase LigA [K01972; EC 6.5.1.2]
  DW66_5200: NAD-dependent DNA ligase LigB [K01972; EC 6.5.1.2]

The pathway described above: DNA replication - Pseudomonas putida DLL-E4
KEGG pathway ppud03030
Class: Genetic Information Processing > Replication and repair
